Sulfur metabolism in Enterobacter cloacae subsp. cloacae (strain ATCC 13047 / DSM 30054 / NBRC 13535 / NCDC 279-56)
Subsystem of Path2Models BMID000000140774, a genome-scale metabolic model of Enterobacter cloacae subsp. cloacae (strain ATCC 13047 / DSM 30054 / NBRC 13535 / NCDC 279-56). It holds 14 reactions and 14 genes.
The model assigns no subsystems; reactions are grouped by the KEGG pathway of their KEGG reaction, so a group may be only a fragment of its pathway. Arrows are two-way because the pipeline did not curate directions.

reaction | equation | compartment | EC | gene rule | PMID
MNXR30965_i: O3-acetyl-L-serine:hydrogen-sulfide 2-amino-2-carboxyethyltransferase | acetate + L-cysteine zwitterion ⇌ O-acetyl-L-serine zwitterion + hydrogen sulfide | intracellular | 2.5.1.47, 2.5.1.49, 2.5.1.65, 4.2.99.8 | ECL_01206 or ECL_03744 or ECL_03749 | -
MNXR4808_i: acetyl-CoA:L-serine O-acetyltransferase | CoA + O-acetyl-L-serine zwitterion ⇌ acetyl-CoA(4-) + L-serine | intracellular | 2.3.1.30 | ECL_00157 | -
MNXR32404_i: O4-succinyl-L-homoserine:hydrogen sulfide S-(3-amino-3-carboxypropyl)transferase | O-succinyl-L-homoserinate(1-) + hydrogen sulfide ⇌ homocysteine zwitterion + succinate(2-) | intracellular | 2.5.1.-, 2.5.1.48, 4.2.99.9 | ECL_05039 | -
MNXR4987_i: Taurine, 2-oxoglutarate:O2 oxidoreductase (sulfite-forming) | CO(2) + ammonioacetaldehyde + succinate(2-) + HSO(3)(-) ⇌ 2-oxoglutarate + taurine + dioxygen | intracellular | 1.14.11.17 | ECL_01126 | -
MNXR32737_i: hydrogen-sulfide:NADP+ oxidoreductase | 3 H2O + 3 NADP(+) + hydrogen sulfide ⇌ 3 H(+) + 3 NADPH + HSO(3)(-) | intracellular | 1.8.1.2, 1.8.2.2 | ECL_04105 or ECL_04106 | -
MNXR4102_i: adenosine 3',5'-bisphosphate,sulfite:oxidized-thioredoxin oxidoreductase (3'-phosphoadenosine-5'-phosphosulfate -forming) | H(+) + thioredoxin disulfide + adenosine 3',5'-bisphosphate + HSO(3)(-) ⇌ thioredoxin + 3'-phosphoadenosine-5'-phosphosulfate | intracellular | 1.8.4.8 | ECL_04104 | -
MNXR513_i: ATP:adenylylsulfate 3'-phosphotransferase | H(+) + 3'-phosphoadenosine-5'-phosphosulfate + ADP ⇌ adenosine 5'-phosphosulfate + ATP | intracellular | 2.7.1.25 | ECL_04099 or ECL_00612 | -
MNXR4764_i: ATP:sulfate adenylyltransferase | H(+) + ATP + sulfate ⇌ diphosphate(3-) + adenosine 5'-phosphosulfate | intracellular | 2.7.7.4 | ECL_04100 or ECL_04101 | -
MNXR966_i: 3'-Phospho-5'-adenylyl sulfate 3'-phosphohydrolase | H2O + 3'-phosphoadenosine-5'-phosphosulfate ⇌ adenosine 5'-phosphosulfate + phosphate | intracellular | 3.1.3.7 | ECL_00612 or ECL_04099 | -
MNXR4859_i: ADP:sulfate adenylyltransferase | H(+) + sulfate + ADP ⇌ adenosine 5'-phosphosulfate + phosphate | intracellular | 2.7.7.5 | ECL_04100 or ECL_04101 | -
MNXR5457_i: Adenylylsulfate sulfohydrolase | H2O + adenosine 5'-phosphosulfate ⇌ 2 H(+) + AMP + sulfate | intracellular | 3.6.2.1 | ECL_04100 or ECL_04101 | -
MNXR56739_i: Hydrogen-sulfide:ferredoxin oxidoreductase | 8 H(+) + 3 reduced ferredoxin + HSO(3)(-) ⇌ 3 oxidized ferredoxin + 3 H2O + hydrogen sulfide | intracellular | 1.8.7.1 | ECL_04105 or ECL_04106 | -
MNXR56720_i: hydrogen-sulfide:acceptor oxidoreductase | 3 H2O + hydrogen sulfide + an oxidized electron acceptor ⇌ 6 H(+) + AH2 + HSO(3)(-) | intracellular | 1.8.99.1 | ECL_04105 or ECL_04106 | -
MNXR3051_i: Succinyl-CoA:L-homoserine O-succinyltransferase | CoA + O-succinyl-L-homoserinate(1-) ⇌ L-homoserine zwitterion + succinyl-CoA(5-) | intracellular | 2.3.1.46 | ECL_00265 | -

Genes: ECL_04100, ECL_04101, ECL_04099, ECL_00612, ECL_05039, ECL_01206, ECL_03744, ECL_03749, ECL_00157, ECL_00265, ECL_01126, ECL_04104, ECL_04105, ECL_04106